Path2Models BMID000000142553: Glycolysis / Gluconeogenesis
Organism: Emticicia oligotrophica (strain DSM 17448 / GPTSA100-15)
38 reactions and 36 genes.
The model assigns no subsystems; reactions are grouped by the KEGG pathway of their KEGG reaction, so a group may be only a fragment of its pathway. Arrows are two-way because the pipeline did not curate directions.

1. D-fructose-1,6-bisphosphate D-glyceraldehyde-3-phosphate-lyase (glycerone-phosphate-forming), EC 4.1.2.13
   D-fructofuranose 1,6-bisphosphate(4-) <=> D-glyceraldehyde 3-phosphate + glycerone phosphate  (intracellular)
   Genes: Emtol_2765
   KEGG R01068, R01070

2. D-glyceraldehyde-3-phosphate:NAD+ oxidoreductase (phosphorylating), EC 1.2.1.12, 1.2.1.13, 1.2.1.59
   H(+) + NADH(2-) + 3-phosphonato-D-glyceroyl phosphate(4-) <=> D-glyceraldehyde 3-phosphate + NAD(+) + phosphate  (intracellular)
   Genes: Emtol_4200
   KEGG R01061

3. D-glyceraldehyde-3-phosphate aldose-ketose-isomerase, EC 5.3.1.1
   glycerone phosphate <=> D-glyceraldehyde 3-phosphate  (intracellular)
   Genes: Emtol_1458
   KEGG R01015

4. D-glyceraldehyde-3-phosphate:NADP+ oxidoreductase (phosphorylating), EC 1.2.1.13, 1.2.1.59
   H(+) + 3-phosphonato-D-glyceroyl phosphate(4-) + NADPH <=> NADP(+) + D-glyceraldehyde 3-phosphate + phosphate  (intracellular)
   Genes: Emtol_4200
   KEGG R01063

5. Acetaldehyde:NADP+ oxidoreductase, EC 1.2.1.3, 1.2.1.4, 1.2.1.5
   H2O + NADP(+) + acetaldehyde <=> 2 H(+) + acetate + NADPH  (intracellular)
   Genes: Emtol_2716
   KEGG R00711

6. Acetaldehyde:NAD+ oxidoreductase, EC 1.17.1.4, 1.2.1.18, 1.2.1.19, 1.2.1.21, 1.2.1.22, 1.2.1.24, 1.2.1.28, 1.2.1.3, 1.2.1.31, 1.2.1.32, 1.2.1.36, 1.2.1.39, 1.2.1.41, 1.2.1.46, 1.2.1.47, 1.2.1.48, 1.2.1.5, 1.2.1.69, 1.2.1.8, 1.5.1.12
   H2O + acetaldehyde + NAD(+) <=> 2 H(+) + NADH(2-) + acetate  (intracellular)
   Genes: Emtol_2716
   KEGG R00710

7. Acetate:CoA ligase (AMP-forming), EC 6.2.1.1
   diphosphate(3-) + AMP + acetyl-CoA(4-) <=> CoA + acetate + ATP  (intracellular)
   Genes: Emtol_3808
   KEGG R00235

8. Acetate:CoA ligase (ADP-forming), EC 6.2.1.13
   CoA + acetate + ATP <=> acetyl-CoA(4-) + ADP + phosphate  (intracellular)
   Genes: Emtol_3808
   KEGG R00229

9. acetyl-CoA:enzyme N6-(dihydrolipoyl)lysine S-acetyltransferase, EC 2.3.1.12
   dihydrolipoylprotein + acetyl-CoA(4-) <=> CoA + [Dihydrolipoyllysine-residue acetyltransferase] S-acetyldihydrolipoyllysine  (intracellular)
   Genes: Emtol_4165 or Emtol_1014 or Emtol_1896 or Emtol_1897 or Emtol_2441
   KEGG R02569

10. R03270, EC 1.2.4.1
   H(+) + [Dihydrolipoyllysine-residue acetyltransferase] S-acetyldihydrolipoyllysine + Thiamine diphosphate <=> 2-Hydroxyethyl-ThPP + Enzyme N6-(lipoyl)lysine  (intracellular)
   Genes: Emtol_1897 or Emtol_2441 or Emtol_1014 or Emtol_1896 or Emtol_4165
   KEGG R03270

11. pyruvate:thiamin diphosphate acetaldehydetransferase (decarboxylating), EC 1.2.4.1, 2.2.1.6, 4.1.1.1
   H(+) + H(+) + pyruvate + Thiamine diphosphate <=> CO(2) + 2-Hydroxyethyl-ThPP  (intracellular)
   Genes: Emtol_1897 or Emtol_2441 or Emtol_1797 or Emtol_1798 or Emtol_1014 or Emtol_1896 or Emtol_4165
   KEGG R00014

12. ATP:oxaloacetate carboxy-lyase (transphosphorylating;phosphoenolpyruvate-forming), EC 4.1.1.49
   CO(2) + ADP + phosphoenolpyruvate <=> ATP + oxaloacetate  (intracellular)
   Genes: Emtol_3219 or Emtol_2010
   KEGG R00341

13. GTP:oxaloacetate carboxy-lyase (adding GTP;phosphoenolpyruvate-forming), EC 4.1.1.32
   H(+) + oxaloacetate + GTP <=> CO(2) + GDP(2-) + phosphoenolpyruvate  (intracellular)
   Genes: Emtol_2010 or Emtol_3219
   KEGG R00431

14. pyruvate:ferredoxin 2-oxidoreductase (CoA-acetylating), EC 1.2.7.-, 1.2.7.1
   H(+) + CO(2) + reduced ferredoxin + acetyl-CoA(4-) <=> CoA + oxidized ferredoxin + pyruvate  (intracellular)
   Genes: Emtol_1014 or Emtol_1896 or Emtol_1897 or Emtol_2441 or Emtol_4165
   KEGG R01196

15. ATP:pyruvate 2-O-phosphotransferase, EC 2.7.1.40
   pyruvate + ATP <=> H(+) + ADP + phosphoenolpyruvate  (intracellular)
   Genes: Emtol_1752 or Emtol_1969 or Emtol_3246 or Emtol_3247
   KEGG R00200

16. 2-phospho-D-glycerate hydro-lyase (phosphoenolpyruvate-forming), EC 4.2.1.11
   H2O + phosphoenolpyruvate <=> 2-phospho-D-glycerate  (intracellular)
   Genes: Emtol_3503
   KEGG R00658

17. 2-Phospho-D-glycerate 2,3-phosphomutase, EC 5.4.2.1, 5.4.2.4
   3-phospho-D-glycerate <=> 2-phospho-D-glycerate  (intracellular)
   Genes: Emtol_0627 or Emtol_2935
   KEGG R01518

18. ITP:oxaloacetate carboxy-lyase (adding ITP; phosphoenolpyruvate-forming), EC 4.1.1.32, 4.1.1.49
   H(+) + CO(2) + phosphoenolpyruvate + IDP <=> ITP(3-) + oxaloacetate  (intracellular)
   Genes: Emtol_2010 or Emtol_3219
   KEGG R00726

19. enzyme N6-(dihydrolipoyl)lysine:NAD+ oxidoreductase, EC 1.8.1.4
   H(+) + NADH(2-) + Enzyme N6-(lipoyl)lysine <=> dihydrolipoylprotein + NAD(+)  (intracellular)
   Genes: Emtol_1014 or Emtol_1896 or Emtol_1009 or Emtol_1010 or Emtol_2381 or Emtol_2382 or Emtol_4084 or Emtol_1897 or Emtol_2441 or Emtol_4165
   KEGG R07618

20. ethanol:NAD+ oxidoreductase, EC 1.1.1.1, 1.1.1.6, 1.1.1.71, 1.1.1.78
   H(+) + NADH(2-) + acetaldehyde <=> ethanol + NAD(+)  (intracellular)
   Genes: Emtol_0041
   KEGG R00754

21. Ethanol:NADP+ oxidoreductase, EC 1.1.1.1, 1.1.1.184, 1.1.1.191, 1.1.1.2, 1.1.1.21, 1.1.1.215, 1.1.1.263, 1.1.1.265, 1.1.1.283, 1.1.1.71, 1.1.1.72, 1.1.1.79, 1.1.1.91
   H(+) + NADPH + acetaldehyde <=> ethanol + NADP(+)  (intracellular)
   Genes: Emtol_0041
   KEGG R00746

22. ethanol:cytochrome c oxidoreductase, EC 1.1.2.8
   2 H(+) + 2 ferrocytochrome c + acetaldehyde <=> 2 ferricytochrome c + ethanol  (intracellular)
   Genes: Emtol_0041
   KEGG R05198

23. ethanol:cytochrome c oxidoreductase, EC 1.1.2.7
   2 H(+) + 2 a reduced cytochrome cL + acetaldehyde <=> ethanol + 2 Cytochrome cL  (intracellular)
   Genes: Emtol_0041
   KEGG R09127

24. ATP:D-fructose-6-phosphate 1-phosphotransferase, EC 2.7.1.11
   H(+) + D-fructofuranose 1,6-bisphosphate(4-) + ADP <=> ATP + beta-D-fructofuranose 6-phosphate(2-)  (intracellular)
   Genes: Emtol_1026 or Emtol_2845 or Emtol_3218
   KEGG R00756, R04779

25. D-Fructose-1,6-bisphosphate 1-phosphohydrolase, EC 3.1.3.11
   H2O + D-fructofuranose 1,6-bisphosphate(4-) <=> beta-D-fructofuranose 6-phosphate(2-) + phosphate  (intracellular)
   Genes: Emtol_3218 or Emtol_1026 or Emtol_2845
   KEGG R00762, R04780

26. alpha-D-Glucose 6-phosphate ketol-isomerase, EC 5.3.1.9
   beta-D-fructofuranose 6-phosphate(2-) <=> alpha-D-glucose 6-phosphate(2-)  (intracellular)
   Genes: Emtol_3922
   KEGG R02740

27. alpha-D-Glucose 6-phosphate ketol-isomerase, EC 5.1.3.15, 5.3.1.9
   alpha-D-glucose 6-phosphate(2-) <=> beta-D-glucose 6-phosphate(2-)  (intracellular)
   Genes: Emtol_3922
   KEGG R02739

28. D-glucose-6-phosphate aldose-ketose-isomerase, EC 5.3.1.9
   beta-D-fructofuranose 6-phosphate(2-) <=> beta-D-glucose 6-phosphate(2-)  (intracellular)
   Genes: Emtol_3922
   KEGG R00771, R03321

29. ATP:beta-D-glucose 6-phosphotransferase, EC 2.7.1.1, 2.7.1.2
   H(+) + beta-D-glucose 6-phosphate(2-) + ADP <=> beta-D-glucose + ATP  (intracellular)
   Genes: Emtol_1204 or Emtol_1565
   KEGG R01600

30. D-glucose 1-epimerase, EC 5.1.3.3
   beta-D-glucose <=> alpha-D-glucose  (intracellular)
   Genes: Emtol_3819 or Emtol_3890
   KEGG R01602

31. ATP:alpha-D-glucose 6-phosphotransferase, EC 2.7.1.1, 2.7.1.2
   H(+) + alpha-D-glucose 6-phosphate(2-) + ADP <=> ATP + alpha-D-glucose  (intracellular)
   Genes: Emtol_1204 or Emtol_1565
   KEGG R01786

32. alpha-D-Glucose 6-phosphate phosphohydrolase, EC 3.1.3.9
   H2O + alpha-D-glucose 6-phosphate(2-) <=> phosphate + alpha-D-glucose  (intracellular)
   Genes: Emtol_1204 or Emtol_1565
   KEGG R01788

33. Polyphosphate:D-glucose 6-phosphotransferase, EC 2.7.1.63
   an oligophosphate + alpha-D-glucose <=> an oligophosphate + alpha-D-glucose 6-phosphate(2-)  (intracellular)
   Genes: Emtol_1204 or Emtol_1565
   KEGG R02189

34. Polyphosphate:D-glucose 6-phosphotransferase, EC 2.7.1.63
   beta-D-glucose + an oligophosphate <=> an oligophosphate + beta-D-glucose 6-phosphate(2-)  (intracellular)
   Genes: Emtol_1204 or Emtol_1565
   KEGG R02187

35. ADP:D-glucose 6-phosphotransferase, EC 2.7.1.147
   H(+) + AMP + beta-D-glucose 6-phosphate(2-) <=> beta-D-glucose + ADP  (intracellular)
   Genes: Emtol_1204 or Emtol_1565
   KEGG R09086

36. ADP:D-glucose 6-phosphotransferase, EC 2.7.1.147
   H(+) + AMP + alpha-D-glucose 6-phosphate(2-) <=> ADP + alpha-D-glucose  (intracellular)
   Genes: Emtol_1204 or Emtol_1565
   KEGG R09085

37. ADP:D-fructose-6-phosphate 1-phosphotransferase, EC 2.7.1.146
   H(+) + AMP + D-fructofuranose 1,6-bisphosphate(4-) <=> ADP + beta-D-fructofuranose 6-phosphate(2-)  (intracellular)
   Genes: Emtol_1026 or Emtol_2845 or Emtol_3218
   KEGG R05805, R09084

38. ATP:3-phospho-D-glycerate 1-phosphotransferase, EC 2.7.2.3
   3-phosphonato-D-glyceroyl phosphate(4-) + ADP <=> 3-phospho-D-glycerate + ATP  (intracellular)
   Genes: Emtol_3147
   KEGG R01512